One subsystem of AGORA 1.03 Helicobacter pullorum MIT 98-5489, a genome-scale metabolic model of Helicobacter pullorum MIT 98-5489: 3 reactions and 2 genes.

reaction | equation | compartment | EC | gene rule | PMID
6, 7-Dihydropteridine Reductase | 6,7-dihydrobiopterin + proton + Nicotinamide adenine dinucleotide - reduced => Nicotinamide adenine dinucleotide + 5,6,7,8-tetrahydrobiopterin | cytosol | 1.5.1.34 | 537972.5.peg.1642 | -
GTP Cyclohydrolase I | GTP + Water => 7,8-dihydroneopterin 3-triphosphate(4-) + Formate + proton | cytosol | 3.5.4.16 | 537972.5.peg.120 | -
NADPH:6, 7-Dihydropteridine Oxidoreductase Ec:1.5.1.34 | 6,7-dihydrobiopterin + proton + Nicotinamide adenine dinucleotide phosphate - reduced => Nicotinamide adenine dinucleotide phosphate + 5,6,7,8-tetrahydrobiopterin | cytosol | - | 537972.5.peg.1642 | -

Genes: 537972.5.peg.1642, 537972.5.peg.120

Subsystem: Tetrahydrobiopterin metabolism